Cardiolipin Biosynthesis CL(18:0/20:3(11Z,14Z,17Z)/14:0/16:0) (SMP0213178)

Organism: Homo sapiens
Category: Metabolite Pathway / Metabolic

Description
Cardiolipin (CL) is an important component of the inner mitochondrial membrane where it constitutes about 20% of the total lipid composition. It is essential for the optimal function of numerous enzymes that are involved in mitochondrial energy metabolism (Wikipedia). Cardiolipin biosynthesis occurs mainly in the mitochondria, but there also exists an alternative synthesis route for CDP-diacylglycerol that takes place in the endoplasmic reticulum. This second route may supplement this pathway. All membrane-localized enzymes are coloured dark green in the image. First, dihydroxyacetone phosphate (or glycerone phosphate) from glycolysis is used by the cytosolic enzyme glycerol-3-phosphate dehydrogenase [NAD(+)] to synthesize sn-glycerol 3-phosphate. Second, the mitochondrial outer membrane enzyme glycerol-3-phosphate acyltransferase esterifies an acyl-group to the sn-1 position of sn-glycerol 3-phosphate to form 1-acyl-sn-glycerol 3-phosphate (lysophosphatidic acid or LPA). Third, the enzyme 1-acyl-sn-glycerol-3-phosphate acyltransferase converts LPA into phosphatidic acid (PA or 1,2-diacyl-sn-glycerol 3-phosphate) by esterifying an acyl-group to the sn-2 position of the glycerol backbone. PA is then transferred to the inner mitochondrial membrane to continue cardiolipin synthesis. Fourth, magnesium-dependent phosphatidate cytidylyltransferase catalyzes the conversion of PA into CDP-diacylglycerol. Fifth, CDP-diacylglycerol--glycerol-3-phosphate 3-phosphatidyltransferase synthesizes phosphatidylglycerophosphate (PGP). Sixth, phosphatidylglycerophosphatase and protein-tyrosine phosphatase dephosphorylates PGP to form phosphatidylglycerol (PG). Last, cardiolipin synthase catalyzes the synthesis of cardiolipin by transferring a phosphatidyl group from a second CDP-diacylglycerol to PG. It requires a divalent metal cation cofactor.

Reactions among these elements
1. Dihydroxyacetone phosphate + NADH => Glycerol 3-phosphate + NAD; enzyme: Glycerol-3-phosphate dehydrogenase [NAD(+)], cytoplasmic (GPD1)

Proteins
Glycerol-3-phosphate dehydrogenase [NAD(+)], cytoplasmic (GPD1, P21695); 1-Acyl-sn-glycerol-3-phosphate acyltransferase epsilon (AGPAT5, Q9NUQ2); Phosphatidate cytidylyltransferase 2 (CDS2, O95674); CDP-diacylglycerol--glycerol-3-phosphate 3-phosphatidyltransferase, mitochondrial (PGS1, Q32NB8); Phosphatidylglycerophosphatase and protein-tyrosine phosphatase 1 (PTPMT1, Q8WUK0); Cardiolipin synthase (CRLS1, Q9UJA2); Glycerol-3-phosphate acyltransferase

Genes in the diagram
GPAM

Metabolites
CDP-DG(14:0/16:0); Coenzyme A; Cytidine monophosphate; Cytidine triphosphate; Dihydroxyacetone phosphate; Eicosatrienoyl-CoA; Glycerol 3-phosphate; Heptadecanoyl-CoA; Hydrogen Ion; LysoPA(18:0/0:0); NAD; NADH; PG(16:0/16:0); Phosphate; Pyrophosphate; Water

References
PMID 16678169, PMID 21173190, PMID 22409430, PMID 16460752, PMID 24549054, PMID 7772607, PMID 14702039, PMID 17974005